One subsystem of AGORA2 Helicobacter pylori Aklavik117, a genome-scale metabolic model of Helicobacter pylori Aklavik117, version 2.01: 20 reactions and 19 genes.
Reactions are grouped by the subsystem they have in other AGORA2 strains.

reaction | equation | compartment | EC | gene rule | PMID
alcohol dehydrogenase (ethanol) | Ethanol + NAD+ <-> Acetaldehyde + H+ + NADH | cytoplasm | 1.1.1.1, 1.1.1.71 | HPAKL117_RS05180 or HPAKL117_RS05180 | -
Enolase | D-Glycerate 2-phosphate <-> H2O + Phosphoenolpyruvate | cytoplasm | 4.2.1.11 | 1055531.3.157_3.peg | -
Fructose-Bisphosphate Aldolase | D-Fructose 1,6-bisphosphate <-> Dihydroxyacetone phosphate + Glyceraldehyde 3-phosphate | cytoplasm | 4.1.2.13 | 1055531.3.179_5.peg | -
Triose-Phosphate Isomerase | Dihydroxyacetone phosphate <-> Glyceraldehyde 3-phosphate | cytoplasm | 5.3.1.1 | 1055531.3.199_45.peg | -
Glyceraldehyde-3-Phosphate Dehydrogenase | Glyceraldehyde 3-phosphate + NAD+ + phosphate <-> 3-Phospho-D-glyceroyl phosphate + H+ + NADH | cytoplasm | 1.2.1.12, 1.2.1.59 | 1055531.3.1310_11.peg or 1055531.3.905_11.peg | -
Diphosphoglyceromutase | 3-Phospho-D-glyceroyl phosphate <-> 2,3-bisphosphonato-D-glycerate(5-) + H+ | cytoplasm | 5.4.2.4 | HPAKL117_RS06065 or WP_015086218.1 | -
Phosphoglycerate Kinase | 3-Phospho-D-glycerate + ATP <-> 3-Phospho-D-glyceroyl phosphate + ADP | cytoplasm | 2.7.2.3 | 1055531.3.1309_30.peg | -
Fructose-Bisphosphatase | D-Fructose 1,6-bisphosphate + H2O -> D-Fructose 6-phosphate + phosphate | cytoplasm | 3.1.3.11 | 1055531.3.1527_8.peg | -
beta-D-Glucose 6-phosphate ketol-isomerase | beta-D-glucose 6-phosphate <-> D-Fructose 6-phosphate | cytoplasm | 5.3.1.9 | WP_015086137.1 or HPAKL117_RS05500 | -
Glucose-6-Phosphate Isomerase | D-Glucose 6-phosphate <-> D-Fructose 6-phosphate | cytoplasm | 5.3.1.9 | 1055531.3.1127_27.peg | -
Hexokinase (D-Glucose:ATP) | ATP + D-glucose -> ADP + D-Glucose 6-phosphate + H+ | cytoplasm | 2.7.1.1, 2.7.1.2 | WP_015086091.1 or HPAKL117_RS05175 | -
alpha-D-Glucose 6-phosphate ketol-isomerase | D-Glucose 6-phosphate <-> beta-D-glucose 6-phosphate | cytoplasm | 5.3.1.9 | WP_015086137.1 or HPAKL117_RS05500 | -
Phosphoglucomutase | D-Glucose 1-phosphate <-> D-Glucose 6-phosphate | cytoplasm | 5.4.2.2, 5.4.2.5, 5.4.2.8 | HPAKL117_RS06065 | -
ATPD-glucose 6-phosphotransferase | ATP + beta D-glucose -> ADP + beta-D-glucose 6-phosphate + H+ | cytoplasm | 2.7.1.1 | HPAKL117_RS05175 or WP_015086091.1 | -
Phosphofructokinase | ATP + D-Tagatose 6-phosphate -> ADP + H+ + D-Tagatose 1,6-biphosphate | cytoplasm | 2.7.1.11 | WP_015086339.1 | -
Phosphoglycerate Mutase | D-Glycerate 2-phosphate <-> 3-Phospho-D-glycerate | cytoplasm | 5.4.2.1, 5.4.2.11, 5.4.2.12 | 1055531.3.958_34.peg | -
phosphoenolpyruvate synthase | ATP + H2O + Pyruvate -> AMP + 2 H+ + Phosphoenolpyruvate + phosphate | cytoplasm | 2.7.9.2 | WP_015085371.1 or HPAKL117_RS00620 | -
pyruvate dehydrogenase (lipoamide) | H+ + lipoamide + Pyruvate -> S-Acetyldihydrolipoamide + CO2 | cytoplasm | 1.2.4.1 | - | -
pyruvate dehydrogenase (dihydrolipoamide) reversible | S-Acetyldihydrolipoamide + CoA <-> Acetyl-CoA + dihydrolipoamide | cytoplasm | 2.3.1.12 | - | -
pyruvate dehydrogenase (dihydrolipoamide dehydrogenase) | dihydrolipoamide + NAD+ -> H+ + lipoamide + NADH | cytoplasm | 1.8.1.4 | - | -

Genes: HPAKL117_RS05180, HPAKL117_RS06065, WP_015086218.1, 1055531.3.157_3.peg, 1055531.3.179_5.peg, 1055531.3.1527_8.peg, WP_015086137.1, HPAKL117_RS05500, 1055531.3.1310_11.peg, 1055531.3.905_11.peg, WP_015086091.1, HPAKL117_RS05175, WP_015086339.1, 1055531.3.1127_27.peg, 1055531.3.1309_30.peg, 1055531.3.958_34.peg, WP_015085371.1, HPAKL117_RS00620, 1055531.3.199_45.peg

Subsystem: Glycolysis/gluconeogenesis